One subsystem of E. coli iJR904 (bioasp/meneco-pp), a genome-scale metabolic model of an organism or community that the file does not name: 5 reactions.
The model file names no subsystems; reactions are grouped by the subsystem or pathway that their identifiers have in BiGG, VMH, KEGG or MetaCyc, so a group may be only a fragment of its pathway.

1. Formyltetrahydrofolate deformylase, EC 3.5.1.10
   10-Formyltetrahydrofolate + H2O => H+ + 5,6,7,8-Tetrahydrofolate + Formate  (cytosol)

2. Glycine Cleavage System, EC 1.4.4.2, 1.8.1.4, 2.1.2.10
   Glycine + Nicotinamide adenine dinucleotide + 5,6,7,8-Tetrahydrofolate => CO2 + 5,10-Methylenetetrahydrofolate + Ammonium + Nicotinamide adenine dinucleotide - reduced  (cytosol)

3. Methylenetetrahydrofolate dehydrogenase (NADP), EC 1.5.1.5
   5,10-Methylenetetrahydrofolate + Nicotinamide adenine dinucleotide phosphate <=> 5,10-Methenyltetrahydrofolate + Nicotinamide adenine dinucleotide phosphate - reduced  (cytosol)

4. Methenyltetrahydrofolate cyclohydrolase, EC 1.5.1.15, 3.5.4.9
   H2O + 5,10-Methenyltetrahydrofolate <=> 10-Formyltetrahydrofolate + H+  (cytosol)

5. 5,10-methylenetetrahydrofolate reductase (NADH), EC 1.5.1.20
   2 H+ + 5,10-Methylenetetrahydrofolate + Nicotinamide adenine dinucleotide - reduced => Nicotinamide adenine dinucleotide + 5-Methyltetrahydrofolate  (cytosol)

Subsystem: Folate Metabolism